Trypanosoma cruzi Dm28c_GCA_003177105.1.seed (wupeng1998/PEAR): Phosphonate and phosphinate metabolism
Organism: Trypanosoma cruzi Dm28c
3 reactions and 3 genes.
The model file names no subsystems; reactions are grouped by the subsystem or pathway that their identifiers have in BiGG, VMH, KEGG or MetaCyc, so a group may be only a fragment of its pathway.

1. (2-Aminoethyl)phosphonate:pyruvate aminotransferase (rxn02900_c0), EC 2.6.1.37
   Pyruvate + Ciliatine ⇌ L-Alanine + Phosphonoacetaldehyde  (cytosol)
   Genes: PWU87076.1

2. Phosphoenolpyruvate 2,3-phosphonomutase (rxn00462_c0), EC 5.4.2.9
   Phosphoenolpyruvate ⇌ 3-Phosphonopyruvate  (cytosol)
   Genes: PWU92174.1

3. 3-phosphonopyruvate carboxy-lyase (rxn02845_c0), EC 4.1.1.82
   2 H+ + 3-Phosphonopyruvate → CO2 + Phosphonoacetaldehyde  (cytosol)
   Genes: PWV00683.1

Genes: PWV00683.1, PWU87076.1, PWU92174.1